One subsystem of AAA044N04 (joshamilton/Hamilton_acI_2017), a genome-scale metabolic model of an organism or community that the file does not name: 6 reactions and 6 genes.
The model file names no subsystems; reactions are grouped by the subsystem or pathway that their identifiers have in BiGG, VMH, KEGG or MetaCyc, so a group may be only a fragment of its pathway.

- 4-(Phosphonooxy)-threonine -> 4-Hydroxy-L-threonine in the cytosol. O-Phospho-4-hydroxy-L-threonine phospho-lyase (adding water) (EC 4.2.3.1), encoded by AAA044N04_CDS_1388.
- Pyridoxamine phosphate -> Pyridoxal phosphate in the cytosol. Pyridoxamine-5'-phosphate:oxygen oxidoreductase (deaminating) (EC 1.4.3.5), encoded by AAA044N04_CDS_2043.
- Glyceraldehyde3-phosphate + D-Ribulose5-phosphate -> Pyridoxal phosphate in the cytosol. rxn05144, encoded by AAA044N04_CDS_1732 or AAA044N04_CDS_1733.
- D-Erythrose4-phosphate -> 4-Phosphoerythronate in the cytosol. D-erythrose 4-phosphate:NAD+ oxidoreductase (EC 1.2.1.72), encoded by AAA044N04_CDS_2500.
- Pyridoxine phosphate -> Pyridoxal phosphate in the cytosol. Pyridoxine 5-phosphate:oxygen oxidoreductase (deaminating) (EC 1.4.3.5), encoded by AAA044N04_CDS_2043.
- 4-(Phosphonooxy)-threonine <-> 2-Oxo-3-hydroxy-4-phosphobutanoate in the cytosol. O-Phospho-4-hydroxy-L-threonine:2-oxoglutarate aminotransferase (EC 2.6.1.52), encoded by AAA044N04_CDS_2042.

Genes: AAA044N04_CDS_1388, AAA044N04_CDS_2043, AAA044N04_CDS_1732, AAA044N04_CDS_1733, AAA044N04_CDS_2500, AAA044N04_CDS_2042

Subsystem: Vitamin B6 metabolism